Bacterial secretion system - Mycobacterium tuberculosis BT2
KEGG pathway mtuu03070
Organism: Mycobacterium tuberculosis BT2 (Prokaryotes > Bacteria > Actinomycetota > Mycobacterium)
Projected from a reference pathway through KEGG orthologs, so not all of it need apply to this organism.
Class: Environmental Information Processing > Membrane transport

Gram-negative bacteria secrete a wide range of proteins whose functions include biogenesis of organelles, such as pilli and flagella, nutrient acquisition, virulence, and efflux of drugs and other toxins. Six distinct secretion systems have been shown to mediate protein export through the inner and outer membranes of Gram-negative bacteria. These pathways are highly conserved throughout the Gram-negative bacterial species. In Gram-positive bacteria, secreted proteins are commonly translocated across the single membrane by the Sec pathway or the two-arginine (Tat) pathway.

## Genes
- secD (HKBT2_2732): preprotein translocase subunit SecD [K03072]
- secF (HKBT2_2731): preprotein translocase subunit SecF [K03074]
- secE1 (HKBT2_0671): preprotein translocase subunit SecE1 [K03073]
- secG (HKBT2_1537): protein-export membrane protein [K03075]
- secY (HKBT2_0769): preprotein translocase subunit SecY [K03076]
- yajC (HKBT2_2733): preprotein translocase subunit YajC [K03210]
- yidC (HKBT2_4147): putative inner membrane protein translocase component YidC [K03217]
- secA1 (HKBT2_3423): preprotein translocase subunit SecA [K03070; EC 7.4.2.8]
- secA2 (HKBT2_1918): preprotein translocase subunit SecA [K03070; EC 7.4.2.8]
- ftsY (HKBT2_3071): signal recognition particle FtsY [K03110]
- ffh (HKBT2_3066): signal recognition particle protein Ffh [K03106; EC 3.6.5.4]
- tatA (HKBT2_2212): twin arginine translocase protein A [K03116]
- tatB (HKBT2_1307): sec-independent translocase [K03117]
- tatC (HKBT2_2211): twin arginine-targeting protein translocase TatC [K03118]
